One subsystem of Path2Models BMID000000141368, a genome-scale metabolic model of Pelodictyon phaeoclathratiforme (strain DSM 5477 / BU-1): 1 reaction and 2 genes.
The model assigns no subsystems; reactions are grouped by the KEGG pathway of their KEGG reaction, so a group may be only a fragment of its pathway. Arrows are two-way because the pipeline did not curate directions.

- H2O + UDP-D-glucose(2-) + 2 NAD(+) ⇌ 3 H(+) + 2 NADH(2-) + UDP-alpha-D-glucuronate(3-) in the intracellular. UDP-glucose:NAD+ 6-oxidoreductase (EC 1.1.1.22), encoded by Ppha_1502 or MetaCyc_GHBF_1531_MONOMER.

Genes: Ppha_1502, MetaCyc_GHBF_1531_MONOMER

Subsystem: Ascorbate and aldarate metabolism